One subsystem of CP026386 (sDiegoMart/coralme), a genome-scale metabolic model of an organism or community that the file does not name: 45 reactions and 47 genes.
The model file names no subsystems; reactions are grouped by the subsystem or pathway that their identifiers have in BiGG, VMH, KEGG or MetaCyc, so a group may be only a fragment of its pathway.

1. 2hh24dd hydratase, EC 4.2.1.-
   H2O + 2-Hydroxyhepta-2-4-dienedioate => 2,4-Dihydroxyhept-2-enedioate  (cytosol)
   Genes: G_PA14_10590 [C3F42_02085]

2. 2,4-dihydroxyhept-2-ene-1,7-dioic acid aldolase, EC 4.1.2.-, 4.1.2.52
   2,4-Dihydroxyhept-2-enedioate => Pyruvate + Succinic semialdehyde  (cytosol)
   Genes: G_PA14_10570 [C3F42_02090]

3. Methylisocitrate lyase, EC 4.1.3.30
   Methylisocitrate <=> Pyruvate + Succinate  (cytosol)
   Genes: G_PA14_53940 [C3F42_27150]

4. Arabinose-5-phosphate isomerase, EC 5.3.1.13
   D-Ribulose 5-phosphate <=> D-Arabinose 5-phosphate  (cytosol)
   Genes: G_PA14_57890 [C3F42_11645]

5. Acetate-CoA ligase (ADP-forming), EC 6.2.1.13, 6.2.1.1, 6.2.1.17
   ATP + CoA + Propionate (n-C3:0) => ADP + Phosphate + Propanoyl-CoA  (cytosol)
   Genes: G_PA14_52800 [C3F42_25120] or G_PA14_18150 [C3F42_26810]

6. 2-methylcitrate synthase, EC 2.3.3.5
   H2O + Propanoyl-CoA + Oxaloacetate => H+ + CoA + 2-Methylcitrate  (cytosol)
   Genes: G_PA14_53950 [C3F42_27155]

7. 2-methylcitrate dehydratase, EC 4.2.1.79
   2-Methylcitrate => H2O + Cis-2-Methylaconitate  (cytosol)
   Genes: G_PA14_54000 [C3F42_27170]

8. 2-methylisocitrate dehydratase, EC 4.2.1.99, 4.2.1.3
   H2O + Cis-2-Methylaconitate <=> Methylisocitrate  (cytosol)
   Genes: G_PA14_53970 [C3F42_27160]

9. Phosphate acetyltransferase, EC 2.3.1.222, 2.3.1.8
   Phosphate + Propanoyl-CoA => CoA + Propanoyl phosphate  (cytosol)
   Genes: G_PA14_53480 [C3F42_22250]

10. N-acetylglucosamine-6-phosphate deacetylase, EC 3.5.1.25
   H2O + N-Acetyl-D-glucosamine 6-phosphate => Acetate + D-Glucosamine 6-phosphate  (cytosol)
   Genes: G_PA14_15820 [C3F42_23150]

11. Alcohol dehydrogenase (glycerol), EC 1.1.1.21, 1.1.1.72, 1.1.1.1, 1.1.1.284, 1.2.1.-
   H+ + NADH + D-Glyceraldehyde <=> NAD+ + Glycerol  (cytosol)
   Genes: G_PA14_11810 [C3F42_14170] or G_PA14_17400 [C3F42_23635]

12. Glycerol kinase, EC 2.7.1.30
   ATP + Glycerol => ADP + H+ + Glycerol 3-phosphate  (cytosol)
   Genes: G_PA14_17960 [C3F42_23875]

13. Aldehyde dehydrogenase (acetaldehyde, NAD), EC 1.2.1.3, 1.2.1.5, 1.2.1.-
   H2O + NAD+ + Acetaldehyde => 2 H+ + NADH + Acetate  (cytosol)
   Genes: G_PA14_11810 [C3F42_14170] or G_PA14_11810 [C3F42_14170]

14. Arginine deiminase, EC 3.5.3.6
   H2O + L-Arginine => Ammonium + L-Citrulline  (cytosol)
   Genes: G_PA14_68330 [C3F42_22920]

15. Acetyl-CoA:butyrate-CoA transferase, EC 2.8.3.8, 2.8.3.5
   Acetyl-CoA + Butyrate (n-C4:0) => Acetate + Butanoyl-CoA  (cytosol)
   Genes: G_PA14_38640 [C3F42_00545] and G_PA14_38660 [C3F42_00540]

16. 3,5-cyclic-nucleotide phosphodiesterase
   H2O + Cyclic diguanosine monophosphate => H+ + 5-Phosphoguanylyl(3->5)guanosine  (cytosol)
   Genes: G_PA14_56790 [C3F42_11560]

17. Formyl-CoA Transferase, EC 2.8.3.16
   Oxalate + Formyl-CoA <=> Formate + Oxalyl-CoA  (cytosol)
   Genes: G_PA14_16130 [C3F42_23400]

18. Fructose-1-phosphate kinase, EC 2.7.1.56
   ATP + D-Fructose 1-phosphate => ADP + H+ + D-Fructose 1,6-bisphosphate  (cytosol)
   Genes: G_PA14_18260 [C3F42_12420]

19. Glycerol-2-phosphate phosphatase, EC 3.1.3.19, 3.1.3.25
   H2O + Glycerol 2-phosphate => Phosphate + Glycerol  (cytosol)
   Genes: G_PA14_14680 [C3F42_22515]

20. Gamma glutamyl putrescine synthase, EC 6.3.1.11, 6.3.1.2
   ATP + L-Glutamate + Putrescine => ADP + Phosphate + H+ + Gamma-glutamyl-putrescine  (cytosol)
   Genes: G_PA14_20670 [C3F42_25300] or G_PA14_44240 [C3F42_09250] or G_PA14_03880 [C3F42_18575] or G_PA14_38140 [C3F42_18565]

21. Gamma glutamyl putrescine oxidase, EC 1.4.3.-
   H2O + O2 + Gamma-glutamyl-putrescine => Hydrogen peroxide + Ammonium + Gamma-glutamyl-gamma-butyraldehyde  (cytosol)
   Genes: G_PA14_28180 [C3F42_05795] or G_PA14_44260 [C3F42_09255] or G_PA14_06960 [C3F42_05435] or G_PA14_70100 [C3F42_16530]

22. Gamma-glutamyl-gamma aminobutyric acid dehydrogenase, EC 1.2.1.-
   H2O + NADP+ + Gamma-glutamyl-gamma-butyraldehyde <=> 2 H+ + NADPH + Gamma-glutamyl-gamma aminobutyric acid  (cytosol)
   Genes: G_PA14_02680 [C3F42_00185]

23. Gluconokinase, EC 2.7.1.12
   ATP + D-Gluconate => ADP + H+ + 6-Phospho-D-gluconate  (cytosol)
   Genes: G_PA14_34640 [C3F42_02425]

24. Lactaldehyde dehydrogenase, EC 1.2.1.22, 1.1.1.1, 1.1.1.284, 1.2.1.-, 1.2.1.3
   H2O + NAD+ + L-Lactaldehyde => 2 H+ + NADH + L-Lactate  (cytosol)
   Genes: G_PA14_11810 [C3F42_14170] or G_PA14_17400 [C3F42_23635]

25. Maltooligosyltrehalose synthase (maltotetraose), EC 5.4.99.15
   Maltotetraose => Maltosyltrehalose  (cytosol)
   Genes: G_PA14_36605 [C3F42_06055]

26. Maltooligosyltrehalose synthase (maltopentaose), EC 5.4.99.15
   Maltopentaose => Maltotriosyltrehalose  (cytosol)
   Genes: G_PA14_36605 [C3F42_06055]

27. Maltooligosyltrehalose synthase (maltohexaose), EC 5.4.99.15
   Maltohexaose => Maltotetraosyltrehalose  (cytosol)
   Genes: G_PA14_36605 [C3F42_06055]

28. Maltooligosyltrehalose synthase (maltoheptaose), EC 5.4.99.15
   Maltoheptaose => Maltopentaosyltrehalose  (cytosol)
   Genes: G_PA14_36605 [C3F42_06055]

29. Maltose trehalose isomerase, EC 5.4.99.16, 3.2.1.1
   Trehalose <=> Maltose  (cytosol)
   Genes: G_PA14_36730 [C3F42_06085]

30. Phosphoglucomutase, EC 5.4.2.2, 5.4.2.5, 5.4.2.8
   D-Glucose 1-phosphate <=> D-Glucose 6-phosphate  (cytosol)
   Genes: G_PA14_70270 [C3F42_17985]

31. Phosphomannomutase, EC 5.4.2.8, 5.4.2.2
   D-Mannose 1-phosphate <=> D-Mannose 6-phosphate  (cytosol)
   Genes: G_PA14_70270 [C3F42_17985]

32. Taurine dioxygenase, EC 1.14.11.17
   O2 + 2-Oxoglutarate + Taurine => H+ + CO2 + Succinate + Sulfite + Aminoacetaldehyde  (cytosol)
   Genes: G_PA14_12970 [C3F42_15965]

33. UDPglucose 4-epimerase, EC 5.1.3.2
   UDPglucose <=> UDPgalactose  (cytosol)
   Genes: G_PA14_11260 [C3F42_14405]

34. Xylulokinase, EC 2.7.1.17
   ATP + D-Xylulose => ADP + H+ + D-Xylulose 5-phosphate  (cytosol)
   Genes: G_PA14_34350 [C3F42_04760]

35. Phosphopentomutase, EC 5.4.2.-, 5.4.2.2, 5.4.2.7, 5.4.2.8
   Alpha-D-Ribose 1-phosphate <=> Alpha-D-Ribose 5-phosphate  (cytosol)
   Genes: G_PA14_70270 [C3F42_17985]

36. Ribose 1-phosphokinase
   ATP + Alpha-D-Ribose 1-phosphate => ADP + H+ + D-Ribose 1,5-bisphosphate  (cytosol)

37. Ribose-1,5-bisphosphokinase, EC 2.7.4.23
   ATP + D-Ribose 1,5-bisphosphate => ADP + 5-Phospho-alpha-D-ribose 1-diphosphate  (cytosol)
   Genes: G_PA14_20440 [C3F42_25255]

38. 3-Methylbutanoyl-CoA:(acceptor) 2,3-oxidoreductase, EC 1.3.8.4, 1.3.8.7, 1.3.99.10
   FAD + Isovaleryl-CoA => FADH2 + 3-Methylbut-2-enoyl-CoA  (cytosol)
   Genes: G_PA14_38440 [C3F42_06120]

39. Hydroxypyruvate reductase (NADH), EC 1.1.1.26, 1.1.1.29, 1.1.1.81
   H+ + NADH + Hydroxypyruvate => NAD+ + (R)-Glycerate  (cytosol)
   Genes: G_PA14_61210 [C3F42_12695]

40. Hydroxypyruvate isomerase, EC 5.3.1.22
   Hydroxypyruvate <=> 2-Hydroxy-3-oxopropanoate  (cytosol)
   Genes: G_PA14_45010 [C3F42_07200]

41. Phosphoglycolate phosphatase, EC 3.1.3.18
   H2O + 2-Phosphoglycolate => Phosphate + Glycolate  (cytosol)
   Genes: G_PA14_07930 [C3F42_14945] or G_PA14_23210 [C3F42_08865] or G_PA14_12890 [C3F42_13850]

42. Adenosine hydrolase, EC 3.2.2.1, 3.2.2.7, 3.2.2.8
   H2O + Adenosine => Adenine + D-Ribose  (cytosol)
   Genes: G_PA14_01760 [C3F42_28190]

43. Ribokinase, EC 2.7.1.15
   ATP + D-Ribose => ADP + H+ + Alpha-D-Ribose 5-phosphate  (cytosol)
   Genes: G_PA14_39280 [C3F42_28180]

44. Beta-fructofuranosidase, EC 3.2.1.26
   H2O + Sucrose 6-phosphate => D-Glucose 6-phosphate + D-Fructose  (cytosol)

45. Hexokinase (D-fructose:ATP), EC 2.7.1.1, 2.7.1.4
   ATP + D-Fructose => ADP + H+ + D-Fructose 6-phosphate  (cytosol)
   Genes: G_PA14_34340 [C3F42_04765]

Subsystem: Alternate Carbon Metabolism